One subsystem of HOP92 (SysBioChalmers/EnzymeConstrained_humanModels), a genome-scale metabolic model of Homo sapiens: 5 reactions and 3 genes.

reaction | equation | compartment | EC | gene rule | PMID
HMR_4204 | ATP + thiamin -> AMP + H+ + thiamin-PP | cytosol | 2.7.6.2 | TPK1 | -
HMR_4206 | ATP + thiamin-PP -> ADP + thiamin-PPP | cytosol | 2.7.6.2 | TPK1 | -
HMR_4207 | H2O + thiamin-PPP -> H+ + Pi + thiamin-PP | cytosol | 3.6.1.28 | THTPA | -
HMR_4208 | H2O + thiamin-PP -> H+ + Pi + thiamin-P | cytosol | 3.6.1.15 | NTPCR | -
HMR_8744 | H2O + thiamin-PP -> H+ + Pi + thiamin-P | mitochondria | - | NTPCR | -

Subsystem: Thiamine metabolism